# Metabolic pathways - Pyrgilauda ruficollis (rufous-necked snowfinch) (part 6 of 14)
KEGG pathway pruf01100
Organism: Pyrgilauda ruficollis (rufous-necked snowfinch) (Eukaryotes > Animals > Birds > Passeriformes)
Projected from a reference pathway through KEGG orthologs, so not all of it need apply to this organism.

Bile acid biosynthesis, cholesterol => cholate/chenodeoxycholate (module M00104, partly present):
22. (25R)-3alpha,7alpha-Dihydroxy-5beta-cholestanoyl-CoA <=> (25S)-3alpha,7alpha-Dihydroxy-5beta-cholestanoyl-CoA (R08739, EC 5.1.99.4). Catalysed by alpha-methylacyl-CoA racemase: AMACR.
23. (25S)-3alpha,7alpha-Dihydroxy-5beta-cholestanoyl-CoA <=> (24E)-3alpha,7alpha-Dihydroxy-5beta-cholest-24-enoyl-CoA. Reaction R08740 (ACOX2), as in step 5 of module M00862.
24. (24E)-3alpha,7alpha-Dihydroxy-5beta-cholest-24-enoyl-CoA <=> (24R,25R)-3alpha,7alpha,24-Trihydroxy-5beta-cholestanoyl-CoA. Reaction R04809 (HSD17B4), as in step 6 of module M00862.
25. (24R,25R)-3alpha,7alpha,24-Trihydroxy-5beta-cholestanoyl-CoA <=> 3alpha,7alpha-Dihydroxy-5beta-24-oxocholestanoyl-CoA. Reaction R04810 (HSD17B4), as in step 7 of module M00862.
26. 3alpha,7alpha-Dihydroxy-5beta-24-oxocholestanoyl-CoA <=> Chenodeoxycholoyl-CoA. Reaction R04811 (SCP2), as in step 8 of module M00862.
27. Chenodeoxycholoyl-CoA <=> Chenodeoxycholate. Chenodeoxycholate + CoA <=> Chenodeoxycholoyl-CoA + H2O (R03974, EC 3.1.2.27). Catalysed by bile acid-CoA:amino acid N-acyltransferase: 121355202; acyl-CoA thioesterase 8: ACOT8.

Citrate cycle (TCA cycle, Krebs cycle) (module M00009, partly present):
1. Acetyl-CoA + Oxaloacetate <=> Citrate. Reaction R00351 (CS), as in step 1 of module M00010.
2. Citrate <=> Isocitrate. Reaction R01325 (ACO2, ACO1), as in step 2 of module M00010. Then: Reaction R01900 (ACO2, ACO1), as in step 2 of module M00010. Alternatively: Reaction R01324 (ACO2, ACO1), as in step 2 of module M00010.
3. Isocitrate <=> 2-Oxoglutarate. Reaction R01899 (IDH2, IDH1), as in step 3 of module M00010. Then: Reaction R00268 (IDH2, IDH1), as in step 3 of module M00010. Alternatively: Reaction R00267 (IDH2, IDH1), as in step 3 of module M00010. Alternatively: Reaction R00709 (IDH3B, IDH3A), as in step 3 of module M00010.
4. 2-Oxoglutarate + Enzyme N6-(lipoyl)lysine => [Dihydrolipoyllysine-residue succinyltransferase] S-succinyldihydrolipoyllysine. 2-Oxoglutarate + Thiamin diphosphate <=> 3-Carboxy-1-hydroxypropyl-ThPP + CO2 (R00621, EC 1.2.4.2). Catalysed by 2-oxoglutarate dehydrogenase E1 component: OGDHL (121357200), OGDH (121359215). Then: 3-Carboxy-1-hydroxypropyl-ThPP + Enzyme N6-(lipoyl)lysine <=> [Dihydrolipoyllysine-residue succinyltransferase] S-succinyldihydrolipoyllysine + Thiamin diphosphate (R03316, EC 1.2.4.2). Catalysed by 2-oxoglutarate dehydrogenase E1 component: OGDHL, OGDH. Alternatively: 2-Oxoglutarate + Enzyme N6-(lipoyl)lysine <=> [Dihydrolipoyllysine-residue succinyltransferase] S-succinyldihydrolipoyllysine + CO2 (R01700, EC 1.2.4.2). Catalysed by 2-oxoglutarate dehydrogenase E1 component: OGDHL, OGDH.
5. [Dihydrolipoyllysine-residue succinyltransferase] S-succinyldihydrolipoyllysine => Succinyl-CoA + Enzyme N6-(dihydrolipoyl)lysine. Succinyl-CoA + Enzyme N6-(dihydrolipoyl)lysine <=> CoA + [Dihydrolipoyllysine-residue succinyltransferase] S-succinyldihydrolipoyllysine (R02570, EC 2.3.1.61). Catalysed by 2-oxoglutarate dehydrogenase E2 component (dihydrolipoamide succinyltransferase): DLST.
6. Enzyme N6-(dihydrolipoyl)lysine <=> Enzyme N6-(lipoyl)lysine. Reaction R07618 (DLD), as in step 7 of module M00032.
7. Succinyl-CoA <=> Succinate. GTP + Succinate + CoA <=> GDP + Orthophosphate + Succinyl-CoA (R00432, EC 6.2.1.4). Catalysed by succinyl-CoA synthetase alpha subunit: SUCLG1 (121355035); succinyl-CoA synthetase beta subunit: SUCLG2 (121351948), SUCLA2 (121353338). Alternatively: ITP + Succinate + CoA <=> IDP + Orthophosphate + Succinyl-CoA (R00727, EC 6.2.1.4). Catalysed by succinyl-CoA synthetase alpha subunit: SUCLG1; succinyl-CoA synthetase beta subunit: SUCLG2, SUCLA2.
8. Succinate <=> Fumarate. Quinone + Succinate <=> Hydroquinone + Fumarate (R02164, EC 1.3.5.1). Catalysed by succinate dehydrogenase (ubiquinone) flavoprotein subunit: SDHA (121361942); succinate dehydrogenase (ubiquinone) iron-sulfur subunit: SDHB (121351335); succinate dehydrogenase (ubiquinone) membrane anchor subunit: SDHD (121355744).
9. Fumarate <=> (S)-Malate. (S)-Malate <=> Fumarate + H2O (R01082, EC 4.2.1.2). Catalysed by fumarate hydratase, class II: FH (121361948).
10. (S)-Malate <=> Oxaloacetate. (S)-Malate + NAD+ <=> Oxaloacetate + NADH + H+ (R00342, EC 1.1.1.37). Catalysed by malate dehydrogenase: MDH1 (121358533); malate dehydrogenase: MDH2 (121361641).

De novo purine biosynthesis, PRPP + glutamine => IMP (module M00048, partly present):
1. 5-Phospho-alpha-D-ribose 1-diphosphate + L-Glutamine <=> 5-Phosphoribosylamine. 5-Phosphoribosylamine + Diphosphate + L-Glutamate <=> L-Glutamine + 5-Phospho-alpha-D-ribose 1-diphosphate + H2O (R01072, EC 2.4.2.14). Catalysed by amidophosphoribosyltransferase: PPAT (121358846).
2. 5-Phosphoribosylamine <=> 5'-Phosphoribosylglycinamide. ATP + 5-Phosphoribosylamine + Glycine <=> ADP + Orthophosphate + 5'-Phosphoribosylglycinamide (R04144, EC 6.3.4.13). Catalysed by phosphoribosylamine--glycine ligase / phosphoribosylglycinamide formyltransferase / phosphoribosylformylglycinamidine cyclo-ligase: GART (121356332), 121356339.
3. 5'-Phosphoribosylglycinamide <=> 5'-Phosphoribosyl-N-formylglycinamide. 10-Formyltetrahydrofolate + 5'-Phosphoribosylglycinamide <=> Tetrahydrofolate + 5'-Phosphoribosyl-N-formylglycinamide (R04325, EC 2.1.2.2). Catalysed by phosphoribosylamine--glycine ligase / phosphoribosylglycinamide formyltransferase / phosphoribosylformylglycinamidine cyclo-ligase: GART, 121356339.
4. 5'-Phosphoribosyl-N-formylglycinamide <=> 2-(Formamido)-N1-(5'-phosphoribosyl)acetamidine. Reaction R04463. No gene is listed for this step.
5. 2-(Formamido)-N1-(5'-phosphoribosyl)acetamidine <=> Aminoimidazole ribotide. ATP + 2-(Formamido)-N1-(5'-phosphoribosyl)acetamidine <=> ADP + Orthophosphate + Aminoimidazole ribotide (R04208, EC 6.3.3.1). Catalysed by phosphoribosylamine--glycine ligase / phosphoribosylglycinamide formyltransferase / phosphoribosylformylglycinamidine cyclo-ligase: GART, 121356339.
6. Aminoimidazole ribotide <=> 5-Carboxyamino-1-(5-phospho-D-ribosyl)imidazole. Reaction R07404. No gene is listed for this step.
7. 5-Carboxyamino-1-(5-phospho-D-ribosyl)imidazole <=> 1-(5-Phospho-D-ribosyl)-5-amino-4-imidazolecarboxylate. Reaction R07405. No gene is listed for this step.
- Alternative to steps 6-7: Aminoimidazole ribotide <=> 1-(5-Phospho-D-ribosyl)-5-amino-4-imidazolecarboxylate. 1-(5-Phospho-D-ribosyl)-5-amino-4-imidazolecarboxylate <=> Aminoimidazole ribotide + CO2 (R04209, EC 4.1.1.21). Catalysed by phosphoribosylaminoimidazole carboxylase / phosphoribosylaminoimidazole-succinocarboxamide synthase: PAICS (121358717).
8. 1-(5-Phospho-D-ribosyl)-5-amino-4-imidazolecarboxylate <=> 1-(5'-Phosphoribosyl)-5-amino-4-(N-succinocarboxamide)-imidazole. ATP + 1-(5-Phospho-D-ribosyl)-5-amino-4-imidazolecarboxylate + L-Aspartate <=> ADP + Orthophosphate + 1-(5'-Phosphoribosyl)-5-amino-4-(N-succinocarboxamide)-imidazole (R04591, EC 6.3.2.6). Catalysed by phosphoribosylaminoimidazole carboxylase / phosphoribosylaminoimidazole-succinocarboxamide synthase: PAICS.
9. 1-(5'-Phosphoribosyl)-5-amino-4-(N-succinocarboxamide)-imidazole <=> 1-(5'-Phosphoribosyl)-5-amino-4-imidazolecarboxamide. 1-(5'-Phosphoribosyl)-5-amino-4-(N-succinocarboxamide)-imidazole <=> Fumarate + 1-(5'-Phosphoribosyl)-5-amino-4-imidazolecarboxamide (R04559, EC 4.3.2.2). Catalysed by adenylosuccinate lyase: ADSL.
10. 1-(5'-Phosphoribosyl)-5-amino-4-imidazolecarboxamide <=> 1-(5'-Phosphoribosyl)-5-formamido-4-imidazolecarboxamide. 10-Formyltetrahydrofolate + 1-(5'-Phosphoribosyl)-5-amino-4-imidazolecarboxamide <=> Tetrahydrofolate + 1-(5'-Phosphoribosyl)-5-formamido-4-imidazolecarboxamide (R04560, EC 2.1.2.3). Catalysed by phosphoribosylaminoimidazolecarboxamide formyltransferase / IMP cyclohydrolase: ATIC (121349611).
11. 1-(5'-Phosphoribosyl)-5-formamido-4-imidazolecarboxamide <=> IMP. IMP + H2O <=> 1-(5'-Phosphoribosyl)-5-formamido-4-imidazolecarboxamide (R01127, EC 3.5.4.10). Catalysed by phosphoribosylaminoimidazolecarboxamide formyltransferase / IMP cyclohydrolase: ATIC.

Leucine degradation, leucine => acetoacetate + acetyl-CoA (module M00036, partly present):
1. L-Leucine <=> 4-Methyl-2-oxopentanoate. L-Leucine + 2-Oxoglutarate <=> 4-Methyl-2-oxopentanoate + L-Glutamate (R01090, EC 2.6.1.42). Catalysed by branched-chain amino acid aminotransferase: BCAT1 (121362698).
2. 4-Methyl-2-oxopentanoate + Enzyme N6-(lipoyl)lysine => [Dihydrolipoyllysine-residue (2-methylpropanoyl)transferase] S-(3-methylbutanoyl)dihydrolipoyllysine. 4-Methyl-2-oxopentanoate + Thiamin diphosphate <=> 3-Methyl-1-hydroxybutyl-ThPP + CO2 (R07601, EC 1.2.4.4). Catalysed by 2-oxoisovalerate dehydrogenase E1 component subunit beta: BCKDHB (121360523). Then: 3-Methyl-1-hydroxybutyl-ThPP + Enzyme N6-(lipoyl)lysine <=> [Dihydrolipoyllysine-residue (2-methylpropanoyl)transferase] S-(3-methylbutanoyl)dihydrolipoyllysine + Thiamin diphosphate (R07602, EC 1.2.4.4). Catalysed by 2-oxoisovalerate dehydrogenase E1 component subunit beta: BCKDHB.
3. [Dihydrolipoyllysine-residue (2-methylpropanoyl)transferase] S-(3-methylbutanoyl)dihydrolipoyllysine <=> 3-Methylbutanoyl-CoA + Enzyme N6-(dihydrolipoyl)lysine. 3-Methylbutanoyl-CoA + Enzyme N6-(dihydrolipoyl)lysine <=> CoA + [Dihydrolipoyllysine-residue (2-methylpropanoyl)transferase] S-(3-methylbutanoyl)dihydrolipoyllysine (R04097, EC 2.3.1.168). Catalysed by 2-oxoisovalerate dehydrogenase E2 component (dihydrolipoyl transacylase): DBT (121362109).
4. Enzyme N6-(dihydrolipoyl)lysine <=> Enzyme N6-(lipoyl)lysine. Reaction R07618 (DLD), as in step 7 of module M00032.
5. From the product of step 3: 3-Methylbutanoyl-CoA <=> 3-Methylcrotonyl-CoA. 3-Methylbutanoyl-CoA + FAD <=> 3-Methylcrotonyl-CoA + FADH2 (R04095, EC 1.3.8.4, 1.3.8.7). Catalysed by acyl-CoA dehydrogenase: ACADM, 121358346; isovaleryl-CoA dehydrogenase: IVD (121354772).
6. 3-Methylcrotonyl-CoA <=> 3-Methylglutaconyl-CoA. ATP + 3-Methylcrotonyl-CoA + HCO3- <=> ADP + Orthophosphate + 3-Methylglutaconyl-CoA (R04138, EC 6.4.1.4). Catalysed by 3-methylcrotonyl-CoA carboxylase alpha subunit: MCCC1 (121353740); 3-methylcrotonyl-CoA carboxylase beta subunit: 121356110, MCCC2 (121363781).
7. 3-Methylglutaconyl-CoA <=> (S)-3-Hydroxy-3-methylglutaryl-CoA. (S)-3-Hydroxy-3-methylglutaryl-CoA <=> 3-Methylglutaconyl-CoA + H2O (R02085, EC 4.2.1.18). Catalysed by methylglutaconyl-CoA hydratase: AUH (121363955).
8. (S)-3-Hydroxy-3-methylglutaryl-CoA <=> Acetoacetate. (S)-3-Hydroxy-3-methylglutaryl-CoA <=> Acetyl-CoA + Acetoacetate (R01360, EC 4.1.3.4). Catalysed by hydroxymethylglutaryl-CoA lyase: HMGCL (121349976), HMGCLL1 (121358885).

Photorespiration (module M00532, partly present):
1. D-Ribulose 1,5-bisphosphate <=> 2-Phosphoglycolate + 3-Phospho-D-glycerate. Reaction R03140. No gene is listed for this step.
2. 2-Phosphoglycolate <=> Glycolate. 2-Phosphoglycolate + H2O <=> Glycolate + Orthophosphate (R01334, EC 3.1.3.18). Catalysed by phosphoglycolate phosphatase: PGP (121365821).
3. Glycolate + Oxygen <=> Glyoxylate + Hydrogen peroxide (R00475, EC 1.1.3.15). Catalysed by (S)-2-hydroxy-acid oxidase: HAO2 (121351643), HAO1 (121357031).
4. Hydrogen peroxide => Oxygen. 2 Hydrogen peroxide <=> Oxygen + 2 H2O (R00009, EC 1.11.1.6). Catalysed by catalase: CAT (121354756).
5. From the product of step 3: Glyoxylate + L-Glutamate <=> 2-Oxoglutarate + Glycine. Glycine + 2-Oxoglutarate <=> Glyoxylate + L-Glutamate (R00372, EC 2.6.1.44). Catalysed by alanine-glyoxylate transaminase / (R)-3-amino-2-methylpropionate-pyruvate transaminase: AGXT2 (121365751); alanine-glyoxylate transaminase / serine-glyoxylate transaminase / serine-pyruvate transaminase: AGXT (121364070).
- Alternative to step 5: Glyoxylate <=> Glycine. L-Alanine + Glyoxylate <=> Pyruvate + Glycine (R00369, EC 2.6.1.44). Catalysed by alanine-glyoxylate transaminase / (R)-3-amino-2-methylpropionate-pyruvate transaminase: AGXT2; alanine-glyoxylate transaminase / serine-glyoxylate transaminase / serine-pyruvate transaminase: AGXT.
6. Glycine <=> L-Serine. Reaction R00945 (SHMT1, SHMT2), as in step 1 of module M00141.
7. L-Serine + Glyoxylate <=> Hydroxypyruvate + Glycine (R00588, EC 2.6.1.45). Catalysed by alanine-glyoxylate transaminase / serine-glyoxylate transaminase / serine-pyruvate transaminase: AGXT.
8. Hydroxypyruvate <=> D-Glycerate. D-Glycerate + NAD+ <=> Hydroxypyruvate + NADH + H+ (R01388, EC 1.1.1.81). Catalysed by glyoxylate/hydroxypyruvate reductase: GRHPR (121351313). Alternatively: D-Glycerate + NADP+ <=> Hydroxypyruvate + NADPH + H+ (R01392, EC 1.1.1.79, 1.1.1.81). Catalysed by glyoxylate/hydroxypyruvate reductase: GRHPR.
9. D-Glycerate <=> 3-Phospho-D-glycerate. Reaction R01514. No gene is listed for this step.
10. From the product of step 7: Glycine <=> Ammonia. Reaction R01221 (GLDC, DLD, AMT, GCSH), as in step 4 of module M00621.

Tetrahydrofolate biosynthesis, GTP => THF (module M00126, partly present):
1. GTP <=> Formamidopyrimidine nucleoside triphosphate. Reaction R00428 (GCH1), as in step 1 of module M00842.
2. Formamidopyrimidine nucleoside triphosphate <=> 2,5-Diaminopyrimidine nucleoside triphosphate. Reaction R05046 (GCH1), as in step 2 of module M00842.
3. 2,5-Diaminopyrimidine nucleoside triphosphate <=> 2,5-Diamino-6-(5'-triphosphoryl-3',4'-trihydroxy-2'-oxopentyl)-amino-4-oxopyrimidine. Reaction R05048 (GCH1), as in step 3 of module M00842.
4. 2,5-Diamino-6-(5'-triphosphoryl-3',4'-trihydroxy-2'-oxopentyl)-amino-4-oxopyrimidine <=> 7,8-Dihydroneopterin 3'-triphosphate. Reaction R04639 (GCH1), as in step 4 of module M00842.
5. 7,8-Dihydroneopterin 3'-triphosphate <=> Dihydroneopterin phosphate. Reaction R04638. No gene is listed for this step.
6. Dihydroneopterin phosphate <=> 7,8-Dihydroneopterin. Reaction R04621. No gene is listed for this step.
- Alternative to steps 5-6: 7,8-Dihydroneopterin 3'-triphosphate <=> 7,8-Dihydroneopterin. 7,8-Dihydroneopterin 3'-triphosphate + 3 H2O <=> 7,8-Dihydroneopterin + 3 Orthophosphate (R04620, EC 3.1.3.1). Catalysed by alkaline phosphatase: ALPL (121351349), ALPI (121353693), 121353709.
7. 7,8-Dihydroneopterin <=> 6-(Hydroxymethyl)-7,8-dihydropterin. Reaction R03504. No gene is listed for this step.
8. 6-(Hydroxymethyl)-7,8-dihydropterin <=> 6-Hydroxymethyl-7,8-dihydropterin diphosphate. Reaction R03503. No gene is listed for this step.
9. From the product of step 7: 6-(Hydroxymethyl)-7,8-dihydropterin <=> Dihydropteroate. Reaction R03066. No gene is listed for this step.
10. From the product of step 8: 6-Hydroxymethyl-7,8-dihydropterin diphosphate <=> Dihydropteroate. Reaction R03067. No gene is listed for this step.
11. Dihydropteroate <=> Dihydrofolate. ATP + Dihydropteroate + L-Glutamate <=> ADP + Orthophosphate + Dihydrofolate (R02237, EC 6.3.2.17). Catalysed by folylpolyglutamate synthase: FPGS (121357538).
12. Dihydrofolate <=> Tetrahydrofolate. Tetrahydrofolate + NAD+ <=> Dihydrofolate + NADH + H+ (R00936, EC 1.5.1.3). Catalysed by dihydrofolate reductase: DHFR (121351310). Alternatively: Tetrahydrofolate + NADP+ <=> Dihydrofolate + NADPH + H+ (R00939, EC 1.5.1.3). Catalysed by dihydrofolate reductase: DHFR.

NAD biosynthesis, tryptophan => quinolinate => NAD (module M00912, partly present):
1. L-Tryptophan <=> L-Formylkynurenine. Reaction R00678 (TDO2, 121359402), as in step 1 of module M00038.
2. L-Formylkynurenine <=> L-Kynurenine. Reaction R01959 (AFMID), as in step 2 of module M00038.
3. L-Kynurenine <=> 3-Hydroxy-L-kynurenine. Reaction R01960 (KMO), as in step 3 of module M00038.
4. 3-Hydroxy-L-kynurenine <=> 3-Hydroxyanthranilate. Reaction R02668 (KYNU), as in step 4 of module M00038.
5. 3-Hydroxyanthranilate <=> 2-Amino-3-carboxymuconate semialdehyde. Reaction R02665 (HAAO), as in step 5 of module M00038.
6. 2-Amino-3-carboxymuconate semialdehyde <=> Quinolinate. Quinolinate + H2O <=> 2-Amino-3-carboxymuconate semialdehyde (R04293). Non-enzymatic.
7. Quinolinate <=> Nicotinate D-ribonucleotide. Reaction R03348. No gene is listed for this step.
8. Nicotinate D-ribonucleotide <=> Deamino-NAD+. ATP + Nicotinate D-ribonucleotide <=> Diphosphate + Deamino-NAD+ (R03005, EC 2.7.7.1, 2.7.7.18). Catalysed by nicotinamide mononucleotide adenylyltransferase: NMNAT1 (121349656), NMNAT2 (121360097), NMNAT3 (121364098).
9. Deamino-NAD+ <=> NAD+. ATP + Deamino-NAD+ + L-Glutamine + H2O <=> AMP + Diphosphate + NAD+ + L-Glutamate (R00257, EC 6.3.5.1). Catalysed by NAD+ synthase (glutamine-hydrolysing): NADSYN1 (121349097).

C19-Steroid hormone biosynthesis (androgen backdoor pathway), pregnenolone => androsterone => dihydrotestosterone (module M00977, partly present):
1. Pregnenolone <=> 17alpha-Hydroxypregnenolone. Reaction R03783 (121350302), as in step 1 of module M00110.
2. 17alpha-Hydroxypregnenolone <=> 17alpha-Hydroxyprogesterone. 17alpha-Hydroxypregnenolone + NAD+ <=> 17alpha-Hydroxyprogesterone + NADH + H+ (R03327, EC 1.1.1.145, 5.3.3.1). Catalysed by 3beta-hydroxy-Delta5-steroid dehydrogenase / steroid Delta-isomerase: 121351666.
3. 17alpha-Hydroxyprogesterone <=> 5alpha-Pregnan-17alpha-ol-3,20-dione. 5alpha-Pregnan-17alpha-ol-3,20-dione + NADP+ <=> 17alpha-Hydroxyprogesterone + NADPH + H+ (R13215, EC 1.3.1.22). Catalysed by 3-oxo-5-alpha-steroid 4-dehydrogenase 1: SRD5A1.
4. 5alpha-Pregnan-17alpha-ol-3,20-dione <=> 5alpha-Pregnane-3alpha,17alpha-diol-20-one. Reaction R13216 or R13217. No gene is listed for this step.
5. 5alpha-Pregnane-3alpha,17alpha-diol-20-one <=> Androsterone. 5alpha-Pregnane-3alpha,17alpha-diol-20-one + [Reduced NADPH---hemoprotein reductase] + Oxygen <=> Androsterone + Acetate + [Oxidized NADPH---hemoprotein reductase] + H2O (R13218, EC 1.14.14.32). Catalysed by steroid 17alpha-monooxygenase / 17alpha-hydroxyprogesterone deacetylase: 121350302.
6. Androsterone <=> Androstan-3alpha,17beta-diol. Androstan-3alpha,17beta-diol + NAD+ <=> Androsterone + NADH + H+ (R13039, EC 1.1.1.-). Catalysed by hydroxysteroid 17beta dehydrogenase 11: 121360132. Alternatively: Androsterone + NADPH + H+ <=> Androstan-3alpha,17beta-diol + NADP+ (R13219, EC 1.1.1.64). Catalysed by testosterone 17beta-dehydrogenase (NADP+): HSD17B3.
7. Androstan-3alpha,17beta-diol <=> Dihydrotestosterone. Androstan-3alpha,17beta-diol + NAD+ <=> Dihydrotestosterone + NADH + H+ (R04330, EC 1.1.1.-). Catalysed by 11-cis-retinol dehydrogenase / 3alpha-hydroxysteroid dehydrogenase: 121352058.

De novo pyrimidine biosynthesis, glutamine (+ PRPP) => UMP (module M00051, partly present):
1. L-Glutamine <=> Carbamoyl phosphate. 2 ATP + L-Glutamine + HCO3- + H2O <=> 2 ADP + Orthophosphate + L-Glutamate + Carbamoyl phosphate (R00575, EC 6.3.5.5). Catalysed by carbamoyl-phosphate synthase / aspartate carbamoyltransferase / dihydroorotase: CAD (121355675).
2. Carbamoyl phosphate <=> N-Carbamoyl-L-aspartate. Carbamoyl phosphate + L-Aspartate <=> Orthophosphate + N-Carbamoyl-L-aspartate (R01397, EC 2.1.3.2). Catalysed by carbamoyl-phosphate synthase / aspartate carbamoyltransferase / dihydroorotase: CAD.
3. N-Carbamoyl-L-aspartate <=> (S)-Dihydroorotate. (S)-Dihydroorotate + H2O <=> N-Carbamoyl-L-aspartate (R01993, EC 3.5.2.3). Catalysed by carbamoyl-phosphate synthase / aspartate carbamoyltransferase / dihydroorotase: CAD.
4. (S)-Dihydroorotate <=> Orotate. (S)-Dihydroorotate + Quinone <=> Orotate + Hydroquinone (R01868, EC 1.3.5.2). Catalysed by dihydroorotate dehydrogenase: DHODH (121362325).
5. Orotate + 5-Phospho-alpha-D-ribose 1-diphosphate <=> Orotidine 5'-phosphate. Orotidine 5'-phosphate + Diphosphate <=> Orotate + 5-Phospho-alpha-D-ribose 1-diphosphate (R01870, EC 2.4.2.10). Catalysed by uridine monophosphate synthetase: UMPS (121356734).
6. Orotidine 5'-phosphate <=> UMP. Orotidine 5'-phosphate <=> UMP + CO2 (R00965, EC 4.1.1.23). Catalysed by uridine monophosphate synthetase: UMPS.

Malonate semialdehyde pathway, propanoyl-CoA => acetyl-CoA (module M00013, partly present):
1. Propanoyl-CoA <=> Propenoyl-CoA. Electron-transferring flavoprotein + Propanoyl-CoA <=> Reduced electron-transferring flavoprotein + Propenoyl-CoA (R04432, EC 1.3.8.1). Catalysed by butyryl-CoA dehydrogenase: ACADS. Alternatively: Propanoyl-CoA + Oxygen <=> Propenoyl-CoA + Hydrogen peroxide (R12356, EC 1.3.3.6). Catalysed by acyl-CoA oxidase: ACOX1, ACOX3.
2. Propenoyl-CoA <=> 3-Hydroxypropionyl-CoA. 3-Hydroxypropionyl-CoA <=> Propenoyl-CoA + H2O (R03045, EC 4.2.1.17). Catalysed by enoyl-CoA hydratase: ECHS1; enoyl-CoA hydratase / 3-hydroxyacyl-CoA dehydrogenase / 3,2-trans-enoyl-CoA isomerase: EHHADH; enoyl-CoA hydratase / long-chain 3-hydroxyacyl-CoA dehydrogenase: HADHA.
3. 3-Hydroxypropionyl-CoA <=> 3-Hydroxypropanoate. 3-Hydroxypropanoate + CoA <=> 3-Hydroxypropionyl-CoA + H2O (R03158, EC 3.1.2.4). Catalysed by 3-hydroxyisobutyryl-CoA hydrolase: HIBCH (121364372).
4. 3-Hydroxypropanoate <=> 3-Oxopropanoate. Reaction R01608. No gene is listed for this step.
5. 3-Oxopropanoate <=> Acetyl-CoA. 3-Oxopropanoate + CoA + NAD+ <=> Acetyl-CoA + CO2 + NADH + H+ (R00705, EC 1.2.1.18, 1.2.1.27). Catalysed by malonate-semialdehyde dehydrogenase (acetylating) / methylmalonate-semialdehyde dehydrogenase: ALDH6A1 (121356059). Alternatively: 3-Oxopropanoate + CoA + NADP+ <=> Acetyl-CoA + CO2 + NADPH + H+ (R00706, EC 1.2.1.18). Catalysed by malonate-semialdehyde dehydrogenase (acetylating) / methylmalonate-semialdehyde dehydrogenase: ALDH6A1.

Heme biosynthesis, bacteria, glutamyl-tRNA => coproporphyrin III => heme (module M00926, partly present):
1. L-Glutamyl-tRNA(Glu) <=> (S)-4-Amino-5-oxopentanoate. Reaction R04109. No gene is listed for this step.
2. (S)-4-Amino-5-oxopentanoate <=> 5-Aminolevulinate. Reaction R02272. No gene is listed for this step.
3. 5-Aminolevulinate <=> Porphobilinogen. Reaction R00036 (ALAD), as in step 2 of module M00868.
4. Porphobilinogen <=> Hydroxymethylbilane. Reaction R00084 (HMBS), as in step 3 of module M00868.
5. Hydroxymethylbilane <=> Uroporphyrinogen III. Reaction R03165 (UROS), as in step 4 of module M00868.
6. Uroporphyrinogen III <=> Coproporphyrinogen III. Reaction R03197 (UROD), as in step 5 of module M00868.
7. Coproporphyrinogen III <=> Coproporphyrin III. Coproporphyrinogen III + 3 Oxygen <=> Coproporphyrin III + 3 Hydrogen peroxide (R04178, EC 1.3.3.15). Catalysed by protoporphyrinogen/coproporphyrinogen III oxidase: PPOX.
8. Coproporphyrin III <=> Fe-coproporphyrin III. Fe-coproporphyrin III + 2 H+ <=> Coproporphyrin III + Fe2+ (R11329, EC 4.99.1.9). Catalysed by protoporphyrin/coproporphyrin ferrochelatase: FECH.
9. Fe-coproporphyrin III <=> Heme. Reaction R11522. No gene is listed for this step.

O-glycan biosynthesis, mucin type core (module M00056, partly present):
1. [Protein]-L-serine + UDP-N-acetyl-D-galactosamine <=> Tn antigen. UDP-N-acetyl-D-galactosamine + [Protein]-L-serine <=> UDP + Tn antigen (R05907, EC 2.4.1.41). Catalysed by polypeptide N-acetylgalactosaminyltransferase: GALNT16 (121349532), GALNT5 (121352764), GALNT15 (121352972), GALNT13 (121353451), GALNT2 (121354316), GALNT6 (121355271), GALNT3 (121356651), GALNT14 (121357067), GALNT4 (121357232), GALNT1 (121358063), GALNT12 (121358442), GALNT7 (121360362), 121360383, GALNT10 (121361367), GALNT17 (121362963), GALNT18 (121363326), GALNT9 (121364971), GALNT11 (121365528).
2. Tn antigen <=> Thomsen-Friedenreich antigen. UDP-D-galactose + Tn antigen <=> UDP + Thomsen-Friedenreich antigen (R05908, EC 2.4.1.122). Catalysed by glycoprotein-N-acetylgalactosamine 3-beta-galactosyltransferase: C1GALT1 (121352968), 121356355; C1GALT1-specific chaperone 1: C1GALT1C1 (121363251).
3. Thomsen-Friedenreich antigen <=> (Gal)1 (GalNAc)1 (GlcNAc)1 (Ser/Thr)1. UDP-N-acetyl-D-glucosamine + Thomsen-Friedenreich antigen <=> UDP + G00025 (R05912, EC 2.4.1.102). Catalysed by beta-1,3-galactosyl-O-glycosyl-glycoprotein beta-1,6-N-acetylglucosaminyltransferase: GCNT1 (121363342); N-acetylglucosaminyltransferase 3, mucin type: GCNT3 (121354472); beta-1,6-N-acetylglucosaminyltransferase 4: GCNT4 (121363660).
4. From the product of step 1: Tn antigen <=> (GalNAc)1 (GlcNAc)1 (Ser/Thr)1. Reaction R05909. No gene is listed for this step.
5. (GalNAc)1 (GlcNAc)1 (Ser/Thr)1 <=> (GalNAc)1 (GlcNAc)2 (Ser/Thr)1. UDP-N-acetyl-D-glucosamine + G00028 <=> UDP + G00029 (R05915, EC 2.4.1.148). Catalysed by N-acetylglucosaminyltransferase 3, mucin type: GCNT3.
6. From the product of step 1: Tn antigen <=> (GalNAc)1 (GlcNAc)1 (Ser/Thr)1. UDP-N-acetyl-D-glucosamine + Tn antigen <=> UDP + G00031 (R05910, EC 2.4.1.102). Catalysed by beta-1,3-galactosyl-O-glycosyl-glycoprotein beta-1,6-N-acetylglucosaminyltransferase: GCNT1.

C21-Steroid hormone biosynthesis, progesterone => cortisol/cortisone (module M00109, partly present):
1. Progesterone <=> 17alpha-Hydroxyprogesterone. Progesterone + [Reduced NADPH---hemoprotein reductase] + Oxygen <=> 17alpha-Hydroxyprogesterone + [Oxidized NADPH---hemoprotein reductase] + H2O (R02211, EC 1.14.14.19). Catalysed by steroid 17alpha-monooxygenase / 17alpha-hydroxyprogesterone deacetylase: 121350302.
2. 17alpha-Hydroxyprogesterone <=> 11-Deoxycortisol. 17alpha-Hydroxyprogesterone + [Reduced NADPH---hemoprotein reductase] + Oxygen <=> 11-Deoxycortisol + [Oxidized NADPH---hemoprotein reductase] + H2O (R03326, EC 1.14.14.16). Catalysed by steroid 21-monooxygenase: 121359571.
3. 11-Deoxycortisol <=> Cortisol. Reaction R02843. No gene is listed for this step.
4. Cortisol <=> Cortisone. Cortisol + NAD+ <=> Cortisone + NADH + H+ (R02834, EC 1.1.1.-). Catalysed by corticosteroid 11-beta-dehydrogenase isozyme 2: HSD11B2 (121348956). Alternatively: Cortisol + NADP+ <=> Cortisone + NADPH + H+ (R02836, EC 1.1.1.146). Catalysed by corticosteroid 11-beta-dehydrogenase isozyme 1: 121353601, 121353609, HSD11B1L (121361273).

NAD biosynthesis, aspartate => quinolinate => NAD (module M00115, partly present):
1. L-Aspartate <=> Iminoaspartate. L-Aspartate + NAD+ <=> Iminoaspartate + NADH + H+ (R07410, EC 1.4.1.21). Catalysed by aspartate dehydrogenase: ASPDH (121348556). Alternatively: L-Aspartate + NADP+ <=> Iminoaspartate + NADPH + H+ (R07407, EC 1.4.1.21). Catalysed by aspartate dehydrogenase: ASPDH.
2. Iminoaspartate <=> Quinolinate. Reaction R04292. No gene is listed for this step.
3. Quinolinate <=> Nicotinate D-ribonucleotide. Reaction R03348. No gene is listed for this step.
4. Nicotinate D-ribonucleotide <=> Deamino-NAD+. Reaction R03005 (NMNAT1, NMNAT2, NMNAT3), as in step 8 of module M00912.
5. Deamino-NAD+ <=> NAD+. Reaction R00257 (NADSYN1), as in step 9 of module M00912.

Lipoic acid biosynthesis, plants and bacteria, octanoyl-ACP => dihydrolipoyl-E2/H (module M00881, partly present):
1. Octanoyl-[acp] <=> [Lipoyl-carrier protein E2]-N6-octanoyl-L-lysine. Octanoyl-[acp] + Lipoyl-carrier protein E2 <=> [Lipoyl-carrier protein E2]-N6-octanoyl-L-lysine + Acyl-carrier protein (R12427, EC 2.3.1.181). Catalysed by lipoyltransferase 1: LIPT1.
2. [Lipoyl-carrier protein E2]-N6-octanoyl-L-lysine <=> Enzyme N6-(dihydrolipoyl)lysine. [Lipoyl-carrier protein E2]-N6-octanoyl-L-lysine + [Fe-S] cluster scaffold protein carrying a [4Fe-4S]2+ cluster + 2 S-Adenosyl-L-methionine + 2 Reduced [2Fe-2S] ferredoxin + 8 H+ <=> Enzyme N6-(dihydrolipoyl)lysine + [Fe-S] cluster scaffold protein + 2 Hydrogen sulfide + 4 Fe2+ + 2 L-Methionine + 2 5'-Deoxyadenosine + 2 Oxidized [2Fe-2S] ferredoxin (R12423, EC 2.8.1.8). Catalysed by lipoyl synthase: LIAS.
3. From the substrate of step 1: Octanoyl-[acp] <=> [Glycine cleavage system H]-N6-octanoyl-L-lysine. Reaction R12428 (LIPT2), as in step 1 of module M00883.
4. [Glycine cleavage system H]-N6-octanoyl-L-lysine <=> Dihydrolipoylprotein. Reaction R12424 (LIAS), as in step 2 of module M00883.

Betaine degradation, bacteria, betaine => pyruvate (module M00975, partly present):
1. Betaine <=> N,N-Dimethylglycine. Reaction R13016. No gene is listed for this step.
2. N,N-Dimethylglycine <=> Sarcosine. Reaction R01565 (DMGDH), as in step 2 of module M00974.
3. Sarcosine <=> Glycine. Sarcosine + H2O + Oxygen <=> Glycine + Formaldehyde + Hydrogen peroxide (R00610, EC 1.5.3.1). Catalysed by sarcosine oxidase / L-pipecolate oxidase: PIPOX (121361688).
4. Glycine <=> L-Serine. Reaction R00945 (SHMT1, SHMT2), as in step 1 of module M00141.
